EhellemATCC50504 (maureencarey/paradigm): Cysteine Metabolism
Organism: an organism or community that the file does not name
5 reactions and 6 genes.
The model file names no subsystems; reactions are grouped by the subsystem or pathway that their identifiers have in BiGG, VMH, KEGG or MetaCyc, so a group may be only a fragment of its pathway.

reaction | equation | compartment | EC | gene rule | PMID
Alanyl aminopeptidase (cys-gly) | Cys Gly + H2O → L-Cysteine + Glycine | cytoplasm | 3.4.11.1, 3.4.11.2, 3.4.13.18, 3.4.11.23, 3.4.13.- | EHEL_011360-t26_1-p1 or EHEL_101810-t26_1-p1 | -
Sulfate adenyltransferase | ATP + GTP + H2O + Sulfate → Adenosine 5'-phosphosulfate + GDP + Phosphate + Diphosphate | cytoplasm | 2.7.7.4 | EHEL_041030-t26_1-p1 or EHEL_090050-t26_1-p1 | -
Adenylyl-sulfate kinase | Adenosine 5'-phosphosulfate + ATP → ADP + H+ + 3'-Phosphoadenylyl sulfate | cytoplasm | 2.7.1.25 | EHEL_041030-t26_1-p1 | -
Phosphoadenylyl-sulfate reductase (glutaredoxin) | Glutaredoxin (reduced) + 3'-Phosphoadenylyl sulfate → Glutaredoxin (oxidized) + 2 H+ + Adenosine 3',5'-bisphosphate + Sulfite | cytoplasm | 1.8.4.8 | EHEL_051510-t26_1-p1 | -
Sulfite reductase (NADPH2) | 5 H+ + 3 NADPH + Sulfite → 3 H2O + Hydrogen sulfide + 3 NADP+ | cytoplasm | 1.8.1.2 | EHEL_050270-t26_1-p1 | -

Genes: EHEL_011360-t26_1-p1, EHEL_101810-t26_1-p1, EHEL_041030-t26_1-p1, EHEL_090050-t26_1-p1, EHEL_051510-t26_1-p1, EHEL_050270-t26_1-p1